Histidine metabolism in an organism or community that the file does not name
Subsystem of SRR9205691.asm1 (Gibbons-Lab/2021_microbiome_course_data), a genome-scale metabolic model of an organism or community that the file does not name. It holds 21 reactions and 15 genes.
The model file names no subsystems; reactions are grouped by the subsystem or pathway that their identifiers have in BiGG, VMH, KEGG or MetaCyc, so a group may be only a fragment of its pathway.

1. Allantoate amidinohydrolase  reversible (ALLTAHr), EC 3.5.3.4
   Allantoate + H2O <-> (-)-Ureidoglycolate + Urea  (cytosol)

2. N-Formyl-L-glutamate amidohydrolase (NFORGLUAH), EC 3.5.1.68
   N-Formyl-L-glutamate + H2O -> Formate + L-Glutamate + H+  (cytosol)

3. Histidinol-phosphate transaminase (HSTPT), EC 2.6.1.9
   L-Glutamate + 3-(Imidazol-4-yl)-2-oxopropyl phosphate -> 2-Oxoglutarate + L-Histidinol phosphate  (cytosol)
   Genes: k141_31_30

4. Histidinol-phosphatase (HISTP), EC 3.1.3.15
   H2O + L-Histidinol phosphate -> L-Histidinol + Phosphate  (cytosol)
   Genes: k141_31_31 or k141_68_19

5. Histidinol dehydrogenase, cytosol (HDH), EC 1.1.1.23
   H2O + L-Histidinol + 2 NAD+ -> 3 H+ + L-Histidine + 2 NADH  (cytosol)
   Genes: k141_31_29

6. Histidase r (HISDr), EC 4.3.1.3
   L-Histidine -> Ammonium + Urocanate  (cytosol)
   Genes: k141_26_15

7. Urocanase (URCN), EC 4.2.1.49
   H2O + Urocanate -> 4-Imidazolone-5-propanoate  (cytosol)
   Genes: k141_26_14

8. 4 Imidazolone 5 propanoate propionase (4IZ5PPH)
   4-Imidazolone-5-propanoate + H2O -> N-Formimino-L-glutamate  (cytosol)
   Genes: k141_26_16

9. N Formimino L glutamate formiminohydrolase (NFLGLNH)
   H2O + N-Formimino-L-glutamate -> Formamide + L-Glutamate  (cytosol)

10. Imidazolonepropionase (IZPN), EC 3.5.2.7
   4-Imidazolone-5-propanoate + H2O -> N-Formimidoyl-L-glutamate  (cytosol)
   Genes: k141_26_16

11. Formimidoyltransferase cyclodeaminase (GluForTx), EC 2.1.2.5, 4.3.1.4
   N-Formimidoyl-L-glutamate + 5,6,7,8-Tetrahydrofolate -> 5-Formiminotetrahydrofolate + L-Glutamate  (cytosol)
   Genes: k141_26_13

12. Histidinol dehydrogenase (HISTD), EC 1.1.1.23
   H2O + L-Histidinol + 2 NAD+ -> 3 H+ + L-Histidine + 2 NADH  (cytosol)
   Genes: k141_31_29

13. Histidinol dehydrogenase step (Histidinal forming) (HISTDa)
   L-Histidinol + NAD+ <-> H+ + L-histidinal + NADH  (cytosol)
   Genes: k141_31_29

14. Histidinol dehydrogenase (histidine forming) (HISTDb)
   H2O + L-histidinal + NAD+ -> 2 H+ + L-Histidine + NADH  (cytosol)
   Genes: k141_31_29

15. Phosphoribosylpyrophosphate synthetase (PRPPS), EC 2.7.6.1
   ATP + Alpha-D-Ribose 5-phosphate <-> AMP + H+ + 5-Phospho-alpha-D-ribose 1-diphosphate  (cytosol)
   Genes: k141_31_235

16. ATP phosphoribosyltransferase (ATPPRT), EC 2.4.2.17
   ATP + 5-Phospho-alpha-D-ribose 1-diphosphate -> Diphosphate + 1-(5-Phosphoribosyl)-ATP  (cytosol)
   Genes: k141_31_28

17. Phosphoribosyl-ATP pyrophosphatase (PRATPP), EC 3.6.1.31
   H2O + 1-(5-Phosphoribosyl)-ATP -> H+ + Diphosphate + 1-(5-Phosphoribosyl)-AMP  (cytosol)
   Genes: k141_31_29 or k141_31_35 or k141_68_63

18. Phosphoribosyl-AMP cyclohydrolase (PRAMPC), EC 3.5.4.19
   H2O + 1-(5-Phosphoribosyl)-AMP -> 1-(5-Phosphoribosyl)-5-[(5-phosphoribosylamino)methylideneamino]imidazole-4-carboxamide  (cytosol)
   Genes: k141_31_29 or k141_31_35

19. 1-(5-phosphoribosyl)-5-[(5-phosphoribosylamino)methylideneamino)imidazole-4-carboxamide isomerase (PRMICI), EC 5.3.1.16
   1-(5-Phosphoribosyl)-5-[(5-phosphoribosylamino)methylideneamino]imidazole-4-carboxamide <-> 5-[(5-phospho-1-deoxyribulos-1-ylamino)methylideneamino]-1-(5-phosphoribosyl)imidazole-4-carboxamide  (cytosol)
   Genes: k141_31_33 or k141_31_34

20. Imidazole-glycerol-3-phosphate synthase (IG3PS), EC 2.4.2.-, 4.1.3.-
   L-Glutamine + 5-[(5-phospho-1-deoxyribulos-1-ylamino)methylideneamino]-1-(5-phosphoribosyl)imidazole-4-carboxamide -> 5-Amino-1-(5-Phospho-D-ribosyl)imidazole-4-carboxamide + D-erythro-1-(Imidazol-4-yl)glycerol 3-phosphate + L-Glutamate + H+  (cytosol)
   Genes: k141_31_32 or k141_31_34 or (k141_31_32 and k141_31_34)

21. Imidazoleglycerol-phosphate dehydratase (IGPDH), EC 4.2.1.19
   D-erythro-1-(Imidazol-4-yl)glycerol 3-phosphate -> H2O + 3-(Imidazol-4-yl)-2-oxopropyl phosphate  (cytosol)
   Genes: k141_31_31